One subsystem of Lactobacillus alimentarius DSM 20249 (Tjmoutinho/Lactobacillus), a genome-scale metabolic model of Companilactobacillus alimentarius: 4 reactions and 5 genes.
The model file names no subsystems; reactions are grouped by the subsystem or pathway that their identifiers have in BiGG, VMH, KEGG or MetaCyc, so a group may be only a fragment of its pathway.

1. D-arabino-hex-3-ulose-6-phosphate isomerase, EC 5.3.1.27
   D-arabino-6-Phospho-hex-3-ulose <=> D-fructose-6-phosphate  (cytosol)
   Genes: 1423720_._3_._peg_._1348

2. ATP:D-fructose-6-phosphate 1-phosphotransferase, EC 2.7.1.11
   ATP + D-fructose-6-phosphate <=> ADP + H+ + D-fructose-1,6-bisphosphate  (cytosol)
   Genes: 1423720_._3_._peg_._1784 or 1423720_._3_._peg_._1063

3. D-Fructose-1,6-bisphosphate 1-phosphohydrolase, EC 3.1.3.11
   H2O + D-fructose-1,6-bisphosphate => Phosphate + D-fructose-6-phosphate  (cytosol)
   Genes: 1423720_._3_._peg_._1314

4. D-fructose-1,6-bisphosphate D-glyceraldehyde-3-phosphate-lyase (glycerone-phosphate-forming), EC 4.1.2.13
   D-fructose-1,6-bisphosphate <=> Glycerone-phosphate + Glyceraldehyde3-phosphate  (cytosol)
   Genes: 1423720_._3_._peg_._875

Genes: 1423720_._3_._peg_._1784, 1423720_._3_._peg_._1063, 1423720_._3_._peg_._1314, 1423720_._3_._peg_._875, 1423720_._3_._peg_._1348

Subsystem: Methane metabolism